AGORA2 Bacillus cereus LCT BC244: Arginine and proline metabolism
Organism: Bacillus cereus LCT BC244
45 reactions and 75 genes.

1. 5-deoxyadenosine nuclosidase (5DOAN)
   5-Deoxyadenosine + H2O => 5-deoxyribose + Adenine  (cytosol)

2. N-acetylornithine carbamoyltransferase (ACOCT), EC 2.1.3.9
   N(2)-acetyl-L-ornithine + Carbamoyl phosphate => N-Acetyl-L-citrulline + phosphate  (cytosol)
   Genes: UWI_RS0108285 or UWI_RS0106775 or WP_000193024.1 or WP_000019770.1

3. acetylornithine transaminase (ACOTA), EC 2.6.1.11
   N(2)-acetyl-L-ornithine + 2-Oxoglutarate <=> 2-acetamido-5-oxopentanoate + L-glutamate  (cytosol)
   Genes: 1163722.3.778_7.peg

4. glutamate 5-kinase (GLU5K), EC 2.7.2.11
   ATP + L-glutamate => ADP + L-Glutamate 5-phosphate  (cytosol)
   Genes: 1163722.3.1884.peg

5. Glutamate-5-semialdehyde dehydrogenase, reversible (G5SDr), EC 1.2.1.41
   L-Glutamate 5-phosphate + H+ + NADPH <=> L-Glutamate 5-semialdehyde + NADP+ + phosphate  (cytosol)
   Genes: 1163722.3.1885.peg

6. ornithine transacetylase (ORNTAC), EC 2.3.1.35
   N(2)-acetyl-L-ornithine + L-glutamate <=> N-acetyl-L-glutamate(2-) + Ornithine  (cytosol)
   Genes: 1163722.3.2511_17.peg or 1163722.3.4962_17.peg

7. acetylglutamate kinase (ACGK), EC 2.7.2.8
   N-acetyl-L-glutamate(2-) + ATP => N-acetyl-L-gamma-glutamyl phosphate(3-) + ADP  (cytosol)
   Genes: 1163722.3.779_19_1.peg

8. L-Arginine:glycine amidinotransferase (ARGAMDTR)
   4-Aminobutanoate + L-arginine <=> 4-Guanidinobutanoate + Ornithine  (cytosol)
   Genes: UWI_RS0126460 or UWI_RS0108295 or WP_000667676.1

9. 4-Guanidinobutanoate amidinohydrolase (4GBTAH)
   4-Guanidinobutanoate + H2O <=> 4-Aminobutanoate + Urea  (cytosol)
   Genes: UWI_RS0102590 or UWI_RS0102595

10. ornithine cyclodeaminase (ORNCD), EC 4.3.1.12
   Ornithine => Ammonium + L-proline  (cytosol)
   Genes: 1163722.3.3840.peg

11. L-ProlineNADP+ 5-oxidoreductase (P5CRyr), EC 1.5.1.2
   NADP+ + L-proline <=> 1-Pyrroline-5-carboxylate + 2 H+ + NADPH  (cytosol)
   Genes: (WP_000027265.1 or WP_000956262.1 or WP_000360706.1 or UWI_RS0109945 or UWI_RS0104410 or UWI_RS0124275) or UWI_RS0103465

12. L-Proline,2-oxoglutarate:oxygen oxidoreductase (4-hydroxylating) (PAOOX), EC 1.14.11.2
   2-Oxoglutarate + O2 + L-proline => trans-4-hydroxy-L-proline + CO2 + Succinate  (cytosol)
   Genes: UWI_RS0103915

13. trans-4-Hydroxy-L-proline 2-epimerase (4HPROI), EC 5.1.1.8
   trans-4-hydroxy-L-proline <=> cis-4-Hydroxy-D-proline  (cytosol)
   Genes: UWI_RS0110710

14. cis-4-Hydroxy-D-proline:oxygen oxidoreductase (deaminating) (4HPROOX), EC 1.4.3.3
   cis-4-Hydroxy-D-proline + O2 => 1-Pyrroline-4-hydroxy-2-carboxylate + Hydrogen peroxide + H+  (cytosol)
   Genes: UWI_RS0110705

15. 1-Pyrroline-4-hydroxy-2-carboxylate aminohydrolase (decyclizing) (1P4H2CBXLAH), EC 3.5.4.22
   1-Pyrroline-4-hydroxy-2-carboxylate + H2O + H+ <=> 2,5-Dioxopentanoate + Ammonium  (cytosol)
   Genes: UWI_RS0110720 or UWI_RS0104575

16. Proline dehydrogenase (trans-4-Hydroxy-L-proline) (PROD3), EC 1.5.99.8
   trans-4-hydroxy-L-proline + FAD <=> L-1-Pyrroline-3-hydroxy-5-carboxylate + FADH2 + H+  (cytosol)
   Genes: UWI_RS0123450

17. L-ProlineNAD+ 5-Oxidoreductase (PRO1x), EC 1.5.1.2, 1.5.99.8
   NAD+ + L-proline => 1-Pyrroline-5-carboxylate + 2 H+ + NADH  (cytosol)
   Genes: WP_000956262.1 or WP_000027265.1 or UWI_RS0124275 or UWI_RS0104410 or UWI_RS0109945 or WP_000360706.1

18. Proline Dehydrogenase (PROD2), EC 1.5.-.-, 1.5.99.8
   FAD + L-proline => 1-Pyrroline-5-carboxylate + FADH2 + H+  (cytosol)
   Genes: UWI_RS0123450

19. proline racemase (PROLR), EC 5.1.1.4
   L-proline <=> D-proline  (cytosol)
   Genes: (WP_000868768.1 or WP_001025582.1) or UWI_RS0110710

20. ornithine transaminase (ORNTA), EC 2.6.1.13
   2-Oxoglutarate + Ornithine => L-Glutamate 5-semialdehyde + L-glutamate  (cytosol)
   Genes: UWI_RS0118490 or WP_000616655.1

21. Adenosylmethionine Decarboxylase (ADMDC), EC 4.1.1.50
   S-Adenosyl-L-methionine + H+ => S-Adenosylmethioninamine + CO2  (cytosol)
   Genes: UWI_RS0122500 or UWI_RS0102180

22. allophanate hydrolase (ALPHNH), EC 3.5.1.54
   Allophanate + H2O + 3 H+ => 2 CO2 + 2 Ammonium  (cytosol)
   Genes: UWI_RS0109495 and UWI_RS0109500

23. amidase (AMID), EC 3.5.1.4
   4-Guanidinobutanamide + H2O => 4-Guanidinobutanoate + Ammonium  (cytosol)
   Genes: UWI_RS0104960

24. amidase (AMID2), EC 3.5.1.4
   H2O + 2-Phenylacetamide => Ammonium + phenylacetate  (cytosol)
   Genes: UWI_RS0104960

25. amidase (AMID4), EC 3.5.1.4
   Acetamide + H2O => Acetate + Ammonium  (cytosol)
   Genes: UWI_RS0104960

26. amidase (AMID5), EC 3.5.1.4
   Acrylamide + H2O => acrylate + Ammonium  (cytosol)
   Genes: UWI_RS0104960

27. arginine decarboxylase (ARGDC), EC 4.1.1.19
   L-arginine + H+ => agmatinium(2+) + CO2  (cytosol)
   Genes: WP_000084881.1 or WP_001075269.1 or UWI_RS0105355

28. agmatinase (AGMT), EC 3.5.3.11
   agmatinium(2+) + H2O => Putrescine + Urea  (cytosol)
   Genes: WP_001209831.1 or UWI_RS0121690

29. Spermidine:putrescine 4-aminobutyltransferase (PSCNABT)
   Putrescine + Spermidine <=> trimethylenediaminium + Homospermidine  (cytosol)
   Genes: (WP_000103875.1 or UWI_RS0103820) or WP_000504756.1

30. Putrescine:putrescine 4-aminobutyltransferase (ammonia-forming) (PTRCABT)
   2 Putrescine <=> Homospermidine + Ammonium  (cytosol)
   Genes: WP_000103875.1 or UWI_RS0103820

31. Creatinine iminohydrolase (CRTNIH)
   creatinine + H2O + H+ <=> N-Methylhydantoin + Ammonium  (cytosol)
   Genes: UWI_RS0104565

32. L-Erythro-4-Hydroxyglutamate:2-Oxoglutarate Aminotransferase (EHGLAT), EC 2.6.1.1
   2-Oxoglutarate + erythro-4-hydroxy-L-glutamate(1-) => 4-hydroxy-2-oxoglutarate(2-) + L-glutamate  (cytosol)
   Genes: UWI_RS0109645 or UWI_RS0106415 or WP_000761548.1 or UWI_RS0116465

33. gamma-glutamyl-gamma aminobutyric acid dehydrogenase (GGGABADr), EC 1.2.1.-
   gamma-glutamyl-gamma-butyraldehyde + H2O + NADP+ <=> gamma-glutamyl-gamma aminobutyric acid + 2 H+ + NADPH  (cytosol)
   Genes: WP_000414848.1 or WP_001290631.1 or UWI_RS0106185 or UWI_RS0112525

34. gamma-glutamyl-gamma-aminobutyric acid hydrolase (GGGABAH), EC 3.5.1.94
   gamma-glutamyl-gamma aminobutyric acid + H2O => 4-Aminobutanoate + L-glutamate  (cytosol)
   Genes: WP_002081099.1

35. Gamma-glutamyl-gamma aminobutyric acid dehydrogenase, NAD (GGGABARr), EC 1.2.1.-
   gamma-glutamyl-gamma-butyraldehyde + H2O + NAD+ <=> gamma-glutamyl-gamma aminobutyric acid + 2 H+ + NADH  (cytosol)
   Genes: UWI_RS0112525 or WP_001290631.1 or UWI_RS0106185 or WP_000414848.1

36. Glutathionylspermidine synthetase (GSPMDS), EC 6.3.1.8
   ATP + Reduced glutathione + Spermidine => ADP + Glutathionylspermidine + H+ + phosphate  (cytosol)
   Genes: WP_000084960.1

37. S-Adenosyl-L-methionine:[myelin-basic-protein]-arginine N-omega methyltransferase (MBPAOMT)
   S-Adenosyl-L-methionine + [Myeline basic protein] L-arginine <=> S-Adenosyl-L-homocysteine + H+ + [Myeline basic protein] N(omega)-methyl-L-arginine  (cytosol)
   Genes: WP_000649710.1

38. methylthioadenosine nucleosidase (MTAN), EC 3.2.2.16
   5-Methylthioadenosine + H2O => 5-Methylthio-D-ribose + Adenine  (cytosol)
   Genes: (UWI_RS0110530 or UWI_RS0110535 or UWI_RS0112060 or UWI_RS0103245 or WP_000218303.1) and (UWI_RS0110530 or UWI_RS0110535 or UWI_RS0112060 or UWI_RS0103245 or WP_025991648.1)

39. 5-methylthioribose kinase (MTRK), EC 2.7.1.100
   5-Methylthio-D-ribose + ATP => 5-Methylthio-5-deoxy-D-ribose 1-phosphate + ADP + H+  (cytosol)
   Genes: (UWI_RS0125060 or UWI_RS0104965) or (WP_000033259.1 or WP_000542707.1)

40. 5-Methylthioribose-1-Phosphate Isomerase (MTRI), EC 5.3.1.23
   5-Methylthio-5-deoxy-D-ribose 1-phosphate <=> 5-Methylthio-5-deoxy-D-ribulose 1-phosphate  (cytosol)
   Genes: UWI_RS0125065 or UWI_RS0104970

41. 5-Methylthio-5-Deoxy-D-Ribulose 1-Phosphate Dehydratase (MDRPD), EC 4.2.1.109
   5-Methylthio-5-deoxy-D-ribulose 1-phosphate => 2,3-diketo-5-methylthio-1-phosphopentane + H2O  (cytosol)
   Genes: UWI_RS0104940

42. Nitric Oxide Synthase (Intermediate Forming) (NOS1), EC 1.14.13.39
   L-arginine + H+ + NADPH + O2 => H2O + NADP+ + N-(omega)-Hydroxyarginine  (cytosol)
   Genes: WP_000047608.1 or UWI_RS0121310

43. N-(omega)-Hydroxyarginine,NADPH:oxygen oxidoreductase (nitric-oxide-forming) (NWHARGOX), EC 1.14.13.165
   NADPH + 2 N-(omega)-Hydroxyarginine + 2 O2 => 2 L-citrulline + 2 H2O + H+ + NADP+ + 2 Nitric oxide  (cytosol)
   Genes: UWI_RS0121310 or WP_000047608.1

44. Spermidine acetyltransferase (SPMDAT1), EC 2.3.1.57
   Acetyl-CoA + Spermidine => N(1)-acetylspermidinium(2+) + CoA + H+  (cytosol)
   Genes: WP_001071088.1 or UWI_RS0123080

45. Spermidine acetyltransferase (N8) (SPMDAT2), EC 2.3.1.57, 2.6.1.29
   Acetyl-CoA + Spermidine => CoA + H+ + N(8)-acetylspermidinium(2+)  (cytosol)
   Genes: UWI_RS0123080 or WP_001071088.1

Genes: UWI_RS0110720, UWI_RS0104575, UWI_RS0102590, UWI_RS0102595, UWI_RS0110710, UWI_RS0110705, 1163722.3.779_19_1.peg, UWI_RS0108285, UWI_RS0106775, WP_000193024.1, WP_000019770.1, 1163722.3.778_7.peg, UWI_RS0122500, UWI_RS0102180, WP_001209831.1, UWI_RS0121690, UWI_RS0109495, UWI_RS0109500, UWI_RS0104960, UWI_RS0126460, UWI_RS0108295, WP_000667676.1, WP_000084881.1, WP_001075269.1, UWI_RS0105355, UWI_RS0104565, UWI_RS0109645, UWI_RS0106415, WP_000761548.1, UWI_RS0116465, 1163722.3.1885.peg, WP_000414848.1, WP_001290631.1, UWI_RS0106185, UWI_RS0112525, WP_002081099.1, 1163722.3.1884.peg, WP_000084960.1, WP_000649710.1, UWI_RS0104940, UWI_RS0110530, UWI_RS0110535, UWI_RS0112060, UWI_RS0103245, WP_000218303.1, WP_025991648.1, UWI_RS0125065, UWI_RS0104970, UWI_RS0125060, UWI_RS0104965, WP_000033259.1, WP_000542707.1, WP_000047608.1, UWI_RS0121310, 1163722.3.3840.peg, UWI_RS0118490, WP_000616655.1, 1163722.3.2511_17.peg, 1163722.3.4962_17.peg, WP_000027265.1, WP_000956262.1, WP_000360706.1, UWI_RS0109945, UWI_RS0104410, UWI_RS0124275, UWI_RS0103465, UWI_RS0103915, UWI_RS0123450, WP_000868768.1, WP_001025582.1, WP_000103875.1, UWI_RS0103820, WP_000504756.1, WP_001071088.1, UWI_RS0123080